Zeatin biosynthesis in Streptomyces bingchenggensis (strain BCW-1)
Subsystem of Path2Models BMID000000140313, a genome-scale metabolic model of Streptomyces bingchenggensis (strain BCW-1). It holds 2 reactions and 2 genes.
The model assigns no subsystems; reactions are grouped by the KEGG pathway of their KEGG reaction, so a group may be only a fragment of its pathway. Arrows are two-way because the pipeline did not curate directions.

reaction | equation | compartment | EC | gene rule | PMID
MNXR59223_i: delta2-isopentenyl-diphosphate:tRNA isopentenyltransferase | Dimethylallyl diphosphate + polynucleotide <=> diphosphate(3-) + tRNA containing 6-isopentenyladenosine | intracellular | 2.5.1.75, 2.5.1.8 | SBI_03323 | -
MNXR56965_i: 2-Isopentenyl-diphosphate:AMP delta2-isopentenyltransferase | Dimethylallyl diphosphate + AMP <=> diphosphate(3-) + N(6)-(dimethylallyl)adenosine 5'-phosphate(2-) | intracellular | 2.5.1.27 | MetaCyc_GHKA_1725_MONOMER | -

Genes: SBI_03323, MetaCyc_GHKA_1725_MONOMER